One subsystem of Path2Models BMID000000140885, a genome-scale metabolic model of Vibrio cholerae serotype O1 (strain ATCC 39315 / El Tor Inaba N16961): 22 reactions and 21 genes.
The model assigns no subsystems; reactions are grouped by the KEGG pathway of their KEGG reaction, so a group may be only a fragment of its pathway. Arrows are two-way because the pipeline did not curate directions.

reaction | equation | compartment | EC | gene rule | PMID
CDP-diacylglycerol:L-serine 3-phosphatidyltransferase | H(+) + CMP + 3-sn-phosphatidyl-L-serine <-> a CDP-diacylglycerol + L-serine | intracellular | 2.7.8.8 | VC0315 | -
CTP:phosphatidate cytidyltransferase | H(+) + diphosphate(3-) + a CDP-diacylglycerol <-> H(+) + a 1,2-diacylglycerol-3-phosphate + CTP(3-) | intracellular | 2.7.7.41 | VC1936 or VC2255 | -
acyl-CoA:1-acyl-sn-glycerol-3-phosphate 2-O-acyltransferase | a 1,2-diacylglycerol-3-phosphate + CoA <-> 1-acyl-sn-glycerol 3-phosphate + acyl-CoA | intracellular | 2.3.1.51 | VC2513 | -
acyl-CoA:sn-glycerol-3-phosphate 1-O-acyltransferase | CoA + 1-acyl-sn-glycerol 3-phosphate <-> acyl-CoA + sn-glycerol 3-phosphate(2-) | intracellular | 2.3.1.15 | VC0093 or VC0523 or VC2024 | -
sn-Glycero-3-phosphoethanolamine glycerophosphohydrolase | H2O + sn-glycero-3-phosphoethanolamine zwitterion <-> H(+) + ethanolamine + sn-glycerol 3-phosphate(2-) | intracellular | 3.1.4.2, 3.1.4.46 | VC1554 or VCA0136 | -
L-1-phosphatidylethanolamine:L-serine phosphatidyltransferase | ethanolamine + 3-sn-phosphatidyl-L-serine <-> sn-glycero-3-phosphoethanolamine zwitterion + L-serine | intracellular | 2.7.8.29 | VC0339 | -
1-Acyl-sn-glycero-3-phosphoethanolamine aldehydohydrolase | H2O + 1-acyl-sn-glycero-3-phosphoethanolamine <-> H(+) + sn-glycero-3-phosphoethanolamine zwitterion + fatty acid anion | intracellular | 3.1.1.5 | VC0135 | -
L-2-Lysophosphatidylethanolamine aldehydohydrolase | H2O + 2-acyl-sn-glycero-3-phosphoethanolamine <-> sn-glycero-3-phosphoethanolamine zwitterion + fatty acid anion | intracellular | 3.1.1.5 | VC0135 | -
R02744 | H2O + 2-acylglycerophosphocholine <-> H(+) + L-alpha-glycerophosphocholine + fatty acid anion | intracellular | 3.1.1.5 | VC0135 | -
1-Acyl-sn-glycero-3-phosphocholine acylhydrolase | H2O + 1-acylglycerophosphocholine <-> L-alpha-glycerophosphocholine + fatty acid anion | intracellular | 3.1.1.4, 3.1.1.5 | VC0135 | -
sn-Glycero-3-phosphocholine glycerophosphohydrolase | H2O + L-alpha-glycerophosphocholine <-> H(+) + sn-glycerol 3-phosphate(2-) + choline | intracellular | 3.1.4.2, 3.1.4.46 | VC1554 or VCA0136 | -
sn-Glycerol-3-phosphate:NAD+ 2-oxidoreductase | H(+) + NADH(2-) + glycerone phosphate <-> sn-glycerol 3-phosphate(2-) + NAD(+) | intracellular | 1.1.1.261, 1.1.1.8, 1.1.1.94 | VC2651 | -
sn-Glycerol-3-phosphate:NADP+ 2-oxidoreductase | H(+) + NADPH + glycerone phosphate <-> NADP(+) + sn-glycerol 3-phosphate(2-) | intracellular | 1.1.1.261, 1.1.1.94 | VC2651 | -
sn-Glycerol-3-phosphate:(acceptor) 2-oxidoreductase | H(+) + sn-glycerol 3-phosphate(2-) + FAD <-> H(+) + FADH2 + glycerone phosphate | intracellular | 1.1.5.3, 1.1.99.5 | VCA0657 or VCA0747 or VCA0748 or VCA0749 | -
Phosphatidylglycerophosphate phosphohydrolase | H2O + 3-(3-sn-phosphatidyl)-sn-glycerol 1-phosphate <-> sn-glycerol 3-phosphate(2-) + phosphate | intracellular | 3.1.3.27 | VC2265 or VCA0035 | -
CDP-diacylglycerol:sn-glycerol-3-phosphate 3-phosphatidyltransferase | H(+) + CMP + 3-(3-sn-phosphatidyl)-sn-glycerol 1-phosphate <-> a CDP-diacylglycerol + sn-glycerol 3-phosphate(2-) | intracellular | 2.7.8.5 | VC1215 | -
CDP-diacylglycerol:phosphatidylglycerol 3-phosphatidyltransferase | H(+) + CMP + a cardiolipin <-> a CDP-diacylglycerol + sn-glycerol 3-phosphate(2-) | intracellular | 2.7.8.-, 2.7.8.5 | VC1670 | -
R07390 | alditol + a cardiolipin <-> 2 sn-glycerol 3-phosphate(2-) | intracellular | 2.7.8.- | VC1670 | -
Phsophatidyl-L-serine carboxy-lyase | H(+) + 3-sn-phosphatidyl-L-serine <-> CO(2) + sn-glycero-3-phosphoethanolamine zwitterion | intracellular | 4.1.1.65 | VC0339 | -
ATP:1,2-diacylglycerol 3-phosphotransferase | H(+) + a 1,2-diacylglycerol-3-phosphate + ADP <-> ATP + 1,2-diacyl-sn-glycerol | intracellular | 2.7.1.107 | VCA0714 | -
1,2-diacyl-sn-glycerol 3-phosphate phosphohydrolase | 1,2-diacyl-sn-glycerol + phosphate <-> a 1,2-diacylglycerol-3-phosphate + H2O | intracellular | 3.1.3.4, 3.1.3.81 | VCA0714 | -
CTP:1,2-diacyl-sn-glycerol 3-phosphotransferase | H(+) + a 1,2-diacylglycerol-3-phosphate + CDP <-> 1,2-diacyl-sn-glycerol + CTP(3-) | intracellular | 2.7.1.174 | VCA0714 | -

Genes: VC0315, VC2513, VC0093, VC0523, VC2024, VCA0714, VC1554, VCA0136, VC2651, VCA0657, VCA0747, VCA0748, VCA0749, VC2265, VCA0035, VC0135, VC1936, VC2255, VC0339, VC1215, VC1670

Subsystem: Glycerophospholipid metabolism